EhellemSwiss (maureencarey/paradigm): Reactions with no subsystem
Organism: an organism or community that the file does not name
14 reactions and 2 genes.

- Glutaredoxin (oxidized) + 2 Reduced glutathione => Glutaredoxin (reduced) + Oxidized glutathione in the cytoplasm. Glutaredoxin reductase (EC 1.8.4.2), encoded by KMI_051420-t26_1-p1.
- 4-Methyl-2-oxopentanoate + H+ + Lipoamide => S-(3-Methylbutanoyl)-dihydrolipoamide + CO2 in the cytoplasm. 4-Methyl-2-oxopentanoate:lipoamide oxidoreductase(decarboxylating and acceptor-2-methylpropanoylating) (EC 1.2.4.4), encoded by KMI_041070-t26_1-p1.
- 0.1364 L-Alanyl-tRNA(Ala) [cytoplasm] + 0.1349 L-Arginyl-tRNA(Arg) [cytoplasm] + 0.6245 L-Asparaginyl-tRNA(Asn) [cytoplasm] + 0.2994 L-Aspartyl-tRNA(Asp) [cytoplasm] + 0.0674 L-Cysteinyl-tRNA(Cys) [cytoplasm] + 0.1 N Formylmethionyl tRNA [cytosol] + 0.1353 L-Glutaminyl-tRNA(Gln) [cytoplasm] + 0.3505 L-Glutamyl-tRNA(Glu) [cytoplasm] + 0.1827 Glycyl-tRNA(Gly) [cytoplasm] + 0.1063 L-Histidyl-tRNA(His) [cytoplasm] + 0.3566 L-Isoleucyl-tRNA(Ile) [cytoplasm] + 0.3405 L-Leucyl-tRNA(Leu) [cytoplasm] + 0.5124 L-Lysine-tRNA (Lys) [cytoplasm] + 0.1019 L-Methionyl-tRNA (Met) [cytoplasm] + 0.1823 L-Phenylalanyl-tRNA(Phe) [cytoplasm] + 0.1085 L-Prolyl-tRNA(Pro) [cytoplasm] + 0.3055 L-Seryl-tRNA(Ser) [cytoplasm] + 0.2045 L-Threonyl-tRNA(Thr) [cytoplasm] + 0.02095 L-Tryptophanyl-tRNA(Trp) [cytoplasm] + 0.1379 L-Tyrosyl-tRNA(Tyr) [cytoplasm] + 0.203 L-Valyl-tRNA(Val) [cytoplasm] => protein [cytosol]. protein aggregate reaction for biomass, no gene assigned.
- 1 2 Diacyl sn glycerol didodecanoyl n C120 => diacyl - phosphatidylglycerol (total) in the cytosol. dgl_prod2, no gene assigned.
- diacyl - phosphatidylglycerol (total) => lipid in the cytosol. lipid aggregate reaction for biomass, no gene assigned.
- 1 2 Diacyl sn glycerol dioctadec 11 enoyl n C181 => diacyl - phosphatidylglycerol (total) in the cytosol. dgl_prod8, no gene assigned.
- 1 2 Diacyl sn glycerol ditetradecanoyl n C140 => diacyl - phosphatidylglycerol (total) in the cytosol. dgl_prod3, no gene assigned.
- 1 2 Diacyl sn glycerol dihexadec 9 enoyl n C161 => diacyl - phosphatidylglycerol (total) in the cytosol. dgl_prod6, no gene assigned.
- diacylglycerols (total) => diacyl - phosphatidylglycerol (total) in the cytosol. dgl_prod1, no gene assigned.
- 1 2 Diacyl sn glycerol dioctadecanoyl n C180 => diacyl - phosphatidylglycerol (total) in the cytosol. dgl_prod7, no gene assigned.
- 1 2 Diacyl sn glycerol ditetradec 7 enoyl n C141 => diacyl - phosphatidylglycerol (total) in the cytosol. dgl_prod4, no gene assigned.
- L-Cysteine + H+ + NADPH => L-Alanine + Hydrogen sulfide + NADP+ in the cytoplasm. Cysteine lyase (nadph), no gene assigned.
- 0.1364 L-Alanine [cytoplasm] + 0.1349 L-Arginine [cytoplasm] + 0.6245 L-Asparagine [cytoplasm] + 0.2994 L-Aspartate [cytoplasm] + 60.01 ATP [cytoplasm] + 0.0674 L-Cysteine [cytoplasm] + 0.1353 L-Glutamine [cytoplasm] + 0.3505 L-Glutamate [cytoplasm] + 0.1827 Glycine [cytoplasm] + 0.1063 L-Histidine [cytoplasm] + 0.3566 L-Isoleucine [cytoplasm] + 0.3405 L-Leucine [cytoplasm] + 0.5124 L-Lysine [cytoplasm] + 0.1019 L-Methionine [cytoplasm] + 0.1823 L-Phenylalanine [cytoplasm] + 0.1085 L-Proline [cytoplasm] + 0.3055 L-Serine [cytoplasm] + 0.2045 L-Threonine [cytoplasm] + 0.02095 L-Tryptophan [cytoplasm] + 0.1379 L-Tyrosine [cytoplasm] + 0.203 L-Valine [cytoplasm] => 59.81 ADP [cytoplasm] + biomass [cytosol] + 59.81 H+ [cytoplasm] + 59.806 Phosphate [cytoplasm]. generic_biomass, no gene assigned.
- L Ornithine => H+ + Ammonia + L-Proline in the cytoplasm. Ornithine cyclodeaminase, no gene assigned.

Genes: KMI_051420-t26_1-p1, KMI_041070-t26_1-p1